1_base (AuReMe/MeneVal): 2-methyladeninyl adenosylcobamide biosynthesis from adenosylcobinamide-GDP
Organism: an organism or community that the file does not name
3 reactions and 5 genes.

1. Nicotinate-nucleotide--dimethylbenzimidazole phosphoribosyltransferase (RXN-19316)
   β-nicotinate D-ribonucleotide + 2-methyladenine => nicotinate + 2-methyladenine ribotide phosphate + H+  (cytosol)
   Genes: (c2477) or (c1396) or (c1395)

2. Cobalamin [5'-phosphate] synthase (RXN-19318)
   adenosylcobinamide-GDP + 2-methyladenine ribotide phosphate => Coα-[α-(2-methyladenin-9-yl)]-Coβ-adenosylcobamide 5'-phosphate + GMP + H+  (cytosol)
   Genes: c2478

3. Alpha-ribazole-5'-phosphate phosphatase (RXN-19319)
   Coα-[α-(2-methyladenin-9-yl)]-Coβ-adenosylcobamide 5'-phosphate + H2O => Coα-[α-(2-methyladenin-7-yl)]-Coβ-adenosylcobamide + phosphate  (cytosol)
   Genes: c0729

Genes: c2477, c1396, c1395, c2478, c0729